# Cardiolipin Biosynthesis CL(18:0/20:3(11Z,14Z,17Z)/16:0/20:3(11Z,14Z,17Z)) (SMP0651106)

Organism: Rattus norvegicus
Category: Metabolite Pathway / Metabolic
Propagated by homology from SMP0213199

## Description
Cardiolipin (CL) is an important component of the inner mitochondrial membrane where it constitutes about 20% of the total lipid composition. It is essential for the optimal function of numerous enzymes that are involved in mitochondrial energy metabolism (Wikipedia). Cardiolipin biosynthesis occurs mainly in the mitochondria, but there also exists an alternative synthesis route for CDP-diacylglycerol that takes place in the endoplasmic reticulum. This second route may supplement this pathway. All membrane-localized enzymes are coloured dark green in the image. First, dihydroxyacetone phosphate (or glycerone phosphate) from glycolysis is used by the cytosolic enzyme glycerol-3-phosphate dehydrogenase [NAD(+)] to synthesize sn-glycerol 3-phosphate. Second, the mitochondrial outer membrane enzyme glycerol-3-phosphate acyltransferase esterifies an acyl-group to the sn-1 position of sn-glycerol 3-phosphate to form 1-acyl-sn-glycerol 3-phosphate (lysophosphatidic acid or LPA). Third, the enzyme 1-acyl-sn-glycerol-3-phosphate acyltransferase converts LPA into phosphatidic acid (PA or 1,2-diacyl-sn-glycerol 3-phosphate) by esterifying an acyl-group to the sn-2 position of the glycerol backbone. PA is then transferred to the inner mitochondrial membrane to continue cardiolipin synthesis. Fourth, magnesium-dependent phosphatidate cytidylyltransferase catalyzes the conversion of PA into CDP-diacylglycerol. Fifth, CDP-diacylglycerol--glycerol-3-phosphate 3-phosphatidyltransferase synthesizes phosphatidylglycerophosphate (PGP). Sixth, phosphatidylglycerophosphatase and protein-tyrosine phosphatase dephosphorylates PGP to form phosphatidylglycerol (PG). Last, cardiolipin synthase catalyzes the synthesis of cardiolipin by transferring a phosphatidyl group from a second CDP-diacylglycerol to PG. It requires a divalent metal cation cofactor.

## References
PMID 15057822, PMID 22673903, PMID 15489334, PMID 15632090